faecalibacterium_taiwanense (brovolia/bacmodel): L-ornithine biosynthesis I
Organism: Faecalibacterium taiwanense
4 reactions and 5 genes.

- 2-Oxoglutarate + N-Acetylornithine <-> L-Glutamate + 2-Acetamido-5-oxopentanoate in the cytosol. N2-Acetyl-L-ornithine:2-oxoglutarate aminotransferase (EC 2.6.1.11), encoded by scaffold4_size319973_263. KEGG R02283; MetaNetX MNXR95388.
- L-Glutamate + Acetyl-CoA -> H+ + CoA + N-Acetyl-L-glutamate in the cytosol. Acetyl-CoA:L-glutamate N-acetyltransferase (EC 2.3.1.1), encoded by scaffold4_size319973_265 or scaffold4_size319973_267. KEGG R00259; MetaNetX MNXR95259.
- ATP + N-Acetyl-L-glutamate <-> ADP + n-acetylglutamyl-phosphate in the cytosol. ATP:N-acetyl-L-glutamate 5-phosphotransferase (EC 2.7.2.8), encoded by scaffold4_size319973_264. KEGG R02649; MetaNetX MNXR95256.
- Phosphate + NADP + 2-Acetamido-5-oxopentanoate <-> H+ + NADPH + n-acetylglutamyl-phosphate in the cytosol. N-acetyl-L-glutamate-5-semialdehyde:NADP+ 5-oxidoreductase (phosphrylating) (EC 1.2.1.38), encoded by scaffold4_size319973_266. KEGG R03443; MetaNetX MNXR95530.

Genes: scaffold4_size319973_265, scaffold4_size319973_267, scaffold4_size319973_263, scaffold4_size319973_264, scaffold4_size319973_266